One subsystem of Lactobacillus salivarius DSM 20555 = ATCC 11741 (Tjmoutinho/Lactobacillus), a genome-scale metabolic model of Ligilactobacillus salivarius DSM 20555 = ATCC 11741: 7 reactions and 4 genes.
The model file names no subsystems; reactions are grouped by the subsystem or pathway that their identifiers have in BiGG, VMH, KEGG or MetaCyc, so a group may be only a fragment of its pathway.

reaction | equation | compartment | EC | gene rule | PMID
UDP-N-acetylmuramoyl-L-alanyl-D-glutamate:L-lysine gamma-ligase (ADP-forming) | ATP + L-Lysine + UDP-N-acetylmuramoyl-L-alanyl-D-glutamate <=> ADP + Phosphate + H+ + UDP-N-acetylmuramoyl-L-alanyl-D-glutamyl-L-lysine | cytosol | 6.3.2.7 | 1423799_._3_._peg_._1293 | -
Undecaprenyl-diphosphate phosphohydrolase | H2O + Bactoprenyl diphosphate => Phosphate + 2 H+ + Undecaprenylphosphate | cytosol | 3.6.1.27 | - | -
UDPMurAc(oyl-L-Ala-D-gamma-Glu-L-Lys-D-Ala-D-Ala):undecaprenyl-phosphate phospho-N-acetylmuramoyl-pentapeptide-transferase | Undecaprenylphosphate + UDPMurAc(oyl-L-Ala-D-gamma-Glu-L-Lys-D-Ala-D-Ala) <=> UMP + MurAc(oyl-L-Ala-D-gamma-Glu-L-Lys-D-Ala-D-Ala)-diphospho- undecaprenol | cytosol | 2.7.8.13 | 1423799_._3_._peg_._726 | -
UDP-N-acetylmuramoyl-L-alanyl-gamma-D-glutamyl-meso-2,6-diaminopimeloyl-D-alanyl-D-alanine:undecaprenyl-phosphate phospho-N-acetylmuramoyl-pentapeptide-transferase | Undecaprenylphosphate + UDP-N-acetylmuramoyl-L-alanyl-D-glutamyl-6-carboxy-L-lysyl-D-alanyl- D-alanine <=> UMP + Undecaprenyl-diphospho-N-acetylmuramoyl-L-alanyl-D-glutamyl-meso-2-6-diaminopimeloyl-D-alanyl-D-alanine | cytosol | 2.7.8.13 | 1423799_._3_._peg_._726 | -
UDP-N-acetyl-D-glucosamine:undecaprenyl-diphospho-N-acetylmuramoyl-L-alanyl-gamma-D-glutamyl-meso-2,6-diaminopimeloyl-D-alanyl-D-alanine 4-beta-N-acetylglucosaminlytransferase | UDP-N-acetylglucosamine + Undecaprenyl-diphospho-N-acetylmuramoyl-L-alanyl-D-glutamyl-meso-2-6-diaminopimeloyl-D-alanyl-D-alanine <=> UDP + Undecaprenyl-diphospho-N-acetylmuramoyl--N-acetylglucosamine-L-ala-D-glu-meso-2-6-diaminopimeloyl-D-ala-D-ala | cytosol | 2.4.1.227 | 1423799_._3_._peg_._724 | -
UDP-N-acetyl-D-glucosamine:N-acetyl-alpha-D-muramyl(oyl-L-Ala-gamma-D-Glu-L-Lys-D-Ala-D-Ala)-diphosphoundecaprenol 4-beta-N-acetylglucosaminlytransferase | UDP-N-acetylglucosamine + MurAc(oyl-L-Ala-D-gamma-Glu-L-Lys-D-Ala-D-Ala)-diphospho- undecaprenol <=> UDP + Undecaprenyl-diphospho-N-acetylmuramoyl-(N-acetylglucosamine)-L-alanyl-gamma-D-glutamyl-L-lysyl-D-alanyl-D-alanine | cytosol | 2.4.1.227 | 1423799_._3_._peg_._724 | -
Undecaprenyl-diphospho-N-acetylmuramoyl-(N-acetylglucosamine)-L-alanyl-gamma-D-glutamyl-L-lysyl-D-alanyl-D-alanine:ammonia ligase (ADP-forming) | ATP + NH3 + Undecaprenyl-diphospho-N-acetylmuramoyl-(N-acetylglucosamine)-L-alanyl-gamma-D-glutamyl-L-lysyl-D-alanyl-D-alanine => ADP + Phosphate + H+ + Undecaprenyl-diphospho-N-acetylmuramoyl-(N-acetylglucosamine)-L-alanyl-D-isoglutaminyl-L-lysyl-D-alanyl-D-alanine | cytosol | 6.3.5.- | 1423799_._3_._peg_._1302 | -

Subsystem: Peptidoglycan biosynthesis